Path2Models BMID000000142141: Retinol metabolism
Organism: Klebsiella pneumoniae subsp. pneumoniae 1084
2 reactions and 1 gene.
The model assigns no subsystems; reactions are grouped by the KEGG pathway of their KEGG reaction, so a group may be only a fragment of its pathway. Arrows are two-way because the pipeline did not curate directions.

1. retinol:NAD+ oxidoreductase, EC 1.1.1.1, 1.1.1.105
   H(+) + NADH(2-) + retinal <-> all-trans-retinol + NAD(+)  (intracellular)
   Genes: A79E_2296

2. retinol: NADP+ oxidoreductase, EC 1.1.1.-, 1.1.1.105, 1.1.1.300
   H(+) + retinal + NADPH <-> all-trans-retinol + NADP(+)  (intracellular)
   Genes: A79E_2296